One subsystem of m9-EX_fru_e:10.0-deletion_CraContext_Model (extrevaro/e-merlin), a genome-scale metabolic model of Escherichia coli str. K-12 substr. MG1655: 270 reactions and 7 genes (part 1 of 2).
The model file names no subsystems; reactions are grouped by the subsystem or pathway that their identifiers have in BiGG, VMH, KEGG or MetaCyc, so a group may be only a fragment of its pathway.

reaction | equation | compartment | EC | gene rule | PMID
(R)-Propane-1,2-diol transport via diffusion (extracellular to periplasm) | (R)-Propane-1,2-diol [extracellular space] <-> (R)-Propane-1,2-diol [periplasm] | several | - | phoE [b0241] or ompF [b0929] or ompN [b1377] or ompC [b2215] | -
(S)-Propane-1,2-diol transport via diffusion (extracellular to periplasm) | (S)-Propane-1,2-diol [extracellular space] <-> (S)-Propane-1,2-diol [periplasm] | several | - | phoE [b0241] or ompF [b0929] or ompN [b1377] or ompC [b2215] | -
23cAMP transport via diffusion (extracellular to periplasm) | 2',3'-Cyclic AMP [extracellular space] <-> 2',3'-Cyclic AMP [periplasm] | several | - | phoE [b0241] or ompF [b0929] or ompN [b1377] or ompC [b2215] | -
23cCMP transport via diffusion (extracellular to periplasm) | 2',3'-Cyclic CMP [extracellular space] <-> 2',3'-Cyclic CMP [periplasm] | several | - | phoE [b0241] or ompF [b0929] or ompN [b1377] or ompC [b2215] | -
23cGMP transport via diffusion (extracellular to periplasm) | 2',3'-Cyclic GMP [extracellular space] <-> 2',3'-Cyclic GMP [periplasm] | several | - | phoE [b0241] or ompF [b0929] or ompN [b1377] or ompC [b2215] | -
23cUMP transport via diffusion (extracellular to periplasm) | 2',3'-Cyclic UMP [extracellular space] <-> 2',3'-Cyclic UMP [periplasm] | several | - | phoE [b0241] or ompF [b0929] or ompN [b1377] or ompC [b2215] | -
2,3-diaminopropionate transport via diffusion | 2,3-diaminopropionate [extracellular space] <-> 2,3-diaminopropionate [periplasm] | several | - | phoE [b0241] or ompF [b0929] or ompN [b1377] or ompC [b2215] | -
Meso-2,6-Diaminoheptanedioate transport via diffusion (extracellular to periplasm) | Meso-2,6-Diaminoheptanedioate [extracellular space] <-> Meso-2,6-Diaminoheptanedioate [periplasm] | several | - | phoE [b0241] or ompF [b0929] or ompN [b1377] or ompC [b2215] | -
Dihydroxyphenylacetaldehyde transport via diffusion (extracellular to periplasm) | 3,4-Dihydroxyphenylacetaldehyde [extracellular space] <-> 3,4-Dihydroxyphenylacetaldehyde [periplasm] | several | - | phoE [b0241] or ompF [b0929] or ompN [b1377] or ompC [b2215] | -
3AMP transport via diffusion (extracellular to periplasm) | 3 AMP C10H12N5O7P [extracellular space] <-> 3 AMP C10H12N5O7P [periplasm] | several | - | phoE [b0241] or ompF [b0929] or ompN [b1377] or ompC [b2215] | -
3CMP transport via diffusion (extracellular to periplasm) | 3 CMP C9H12N3O8P [extracellular space] <-> 3 CMP C9H12N3O8P [periplasm] | several | - | phoE [b0241] or ompF [b0929] or ompN [b1377] or ompC [b2215] | -
3GMP transport via diffusion (extracellular to periplasm) | Guanosine 3 phosphate C10H12N5O8P [extracellular space] <-> Guanosine 3 phosphate C10H12N5O8P [periplasm] | several | - | phoE [b0241] or ompF [b0929] or ompN [b1377] or ompC [b2215] | -
5-Methylthio-D-ribose transport via proton diffusion (extracellular to periplasm) | 5-Methylthio-D-ribose [extracellular space] <-> 5-Methylthio-D-ribose [periplasm] | several | - | phoE [b0241] or ompF [b0929] or ompN [b1377] or ompC [b2215] | -
4-aminobutyrate transport via diffusion (extracellular to periplasm) | 4-Aminobutanoate [extracellular space] <-> 4-Aminobutanoate [periplasm] | several | - | phoE [b0241] or ompF [b0929] or ompN [b1377] or ompC [b2215] | -
3-hydroxypropionate transport via diffusion (extracellular to periplasm) | 3-Hydroxypropanoate [extracellular space] <-> 3-Hydroxypropanoate [periplasm] | several | - | phoE [b0241] or ompF [b0929] or ompN [b1377] or ompC [b2215] | -
Acetoacetate transport via diffusion (extracellular to periplasm) | Acetoacetate [extracellular space] <-> Acetoacetate [periplasm] | several | - | phoE [b0241] or ompF [b0929] or ompN [b1377] or ompC [b2215] | -
Acetaldehyde transport via diffusion (extracellular to periplasm) | Acetaldehyde [extracellular space] <-> Acetaldehyde [periplasm] | several | - | phoE [b0241] or ompF [b0929] or ompN [b1377] or ompC [b2215] | -
N-acetyl-D-galactosamine 1-phosphate transport via diffusion (extracellular to periplasm) | N-Acetyl-D-galactosamine 1-phosphate [extracellular space] <-> N-Acetyl-D-galactosamine 1-phosphate [periplasm] | several | - | phoE [b0241] or ompF [b0929] or ompN [b1377] or ompC [b2215] | -
N-acetyl-D-galactosamine transport via diffusion (extracellular to periplasm) | N-Acetyl-D-galactosamine [extracellular space] <-> N-Acetyl-D-galactosamine [periplasm] | several | - | phoE [b0241] or ompF [b0929] or ompN [b1377] or ompC [b2215] | -
N-acetyl-D-glucosamine 1-phosphate transport via diffusion (extracellular to periplasm) | N-Acetyl-D-glucosamine 1-phosphate [extracellular space] <-> N-Acetyl-D-glucosamine 1-phosphate [periplasm] | several | - | phoE [b0241] or ompF [b0929] or ompN [b1377] or ompC [b2215] | -
N-Acetyl-D-glucosamine transport via diffusion (extracellular to periplasm) | N-Acetyl-D-glucosamine [extracellular space] <-> N-Acetyl-D-glucosamine [periplasm] | several | - | phoE [b0241] or ompF [b0929] or ompN [b1377] or ompC [b2215] | -
N-acetyl-D-mannosamine transport via diffusion (extracellular to periplasm) | N-Acetyl-D-mannosamine [extracellular space] <-> N-Acetyl-D-mannosamine [periplasm] | several | - | phoE [b0241] or ompF [b0929] or ompN [b1377] or ompC [b2215] | -
N-acetylmuramate transport via diffusion (extracellular to periplasm) | N-Acetylmuramate [extracellular space] -> N-Acetylmuramate [periplasm] | several | - | phoE [b0241] or ompF [b0929] or ompN [b1377] or ompC [b2215] | -
LalaDgluMdap (tripeptide) transport via diffusion (extracellular to periplasm) | L-alanine-D-glutamate-meso-2,6-diaminoheptanedioate [extracellular space] <-> L-alanine-D-glutamate-meso-2,6-diaminoheptanedioate [periplasm] | several | - | phoE [b0241] or ompF [b0929] or ompN [b1377] or ompC [b2215] | -
3UMP transport via diffusion (extracellular to periplasm) | 3 UMP C9H11N2O9P [extracellular space] <-> 3 UMP C9H11N2O9P [periplasm] | several | - | phoE [b0241] or ompF [b0929] or ompN [b1377] or ompC [b2215] | -
4-hydroxyphenylacetaldehyde transport via diffusion (extracellular to periplasm) | 4-Hydroxyphenylacetaldehyde [extracellular space] <-> 4-Hydroxyphenylacetaldehyde [periplasm] | several | - | phoE [b0241] or ompF [b0929] or ompN [b1377] or ompC [b2215] | -
LalaDgluMdapDala (pentapeptide) transport via diffusion (extracellular to periplasm) | L-alanine-D-glutamate-meso-2,6-diaminoheptanedioate-D-alanine [extracellular space] <-> L-alanine-D-glutamate-meso-2,6-diaminoheptanedioate-D-alanine [periplasm] | several | - | phoE [b0241] or ompF [b0929] or ompN [b1377] or ompC [b2215] | -
5-Dehydro-D-gluconate transport via diffusion (extracellular to periplasm) | 5-Dehydro-D-gluconate [extracellular space] <-> 5-Dehydro-D-gluconate [periplasm] | several | - | phoE [b0241] or ompF [b0929] or ompN [b1377] or ompC [b2215] | -
Agmatine transport via diffusion (extracellular to periplasm) | Agmatine [extracellular space] <-> Agmatine [periplasm] | several | - | phoE [b0241] or ompF [b0929] or ompN [b1377] or ompC [b2215] | -
O-Acetyl-L-serine transport via diffusion (extracellular to periplasm) | O-Acetyl-L-serine [extracellular space] <-> O-Acetyl-L-serine [periplasm] | several | - | phoE [b0241] or ompF [b0929] or ompN [b1377] or ompC [b2215] | -
Acetate transport via diffusion (extracellular to periplasm) | Acetate [extracellular space] <-> Acetate [periplasm] | several | - | phoE [b0241] or ompF [b0929] or ompN [b1377] or ompC [b2215] | -
Alpha-ketoglutarate transport via diffusion (extracellular to periplasm) | 2-Oxoglutarate [extracellular space] <-> 2-Oxoglutarate [periplasm] | several | - | phoE [b0241] or ompF [b0929] or ompN [b1377] or ompC [b2215] | -
Adenine transport via diffusion (extracellular to periplasm) | Adenine [extracellular space] <-> Adenine [periplasm] | several | - | phoE [b0241] or ompF [b0929] or ompN [b1377] or ompC [b2215] | -
D-alanyl-D-alanine (DalaDala) transport via diffusion (extracellular to periplasm) | D-Alanyl-D-alanine [extracellular space] <-> D-Alanyl-D-alanine [periplasm] | several | - | phoE [b0241] or ompF [b0929] or ompN [b1377] or ompC [b2215] | -
L-alanine transport via diffusion (extracellular to periplasm) | L-Alanine [extracellular space] <-> L-Alanine [periplasm] | several | - | phoE [b0241] or ompF [b0929] or ompN [b1377] or ompC [b2215] | -
Allantoin transport via diffusion (extracellular to periplasm) | Allantoin [extracellular space] <-> Allantoin [periplasm] | several | - | phoE [b0241] or ompF [b0929] or ompN [b1377] or ompC [b2215] | -
Allose transport via diffusion (extracellular to periplasm) | D-Allose [extracellular space] <-> D-Allose [periplasm] | several | - | phoE [b0241] or ompF [b0929] or ompN [b1377] or ompC [b2215] | -
L-ascorbate transport via diffusion (extracellular to periplasm) | L-Ascorbate [extracellular space] <-> L-Ascorbate [periplasm] | several | - | phoE [b0241] or ompF [b0929] or ompN [b1377] or ompC [b2215] | -
L-asparagine transport via diffusion (extracellular to periplasm) | L-Asparagine [extracellular space] <-> L-Asparagine [periplasm] | several | - | phoE [b0241] or ompF [b0929] or ompN [b1377] or ompC [b2215] | -
Arsenite transport via diffusion (extracellular to periplasm) | Arsenite [extracellular space] <-> Arsenite [periplasm] | several | - | phoE [b0241] or ompF [b0929] or ompN [b1377] or ompC [b2215] | -
AMP transport via diffusion (extracellular to periplasm) | AMP C10H12N5O7P [extracellular space] <-> AMP C10H12N5O7P [periplasm] | several | - | phoE [b0241] or ompF [b0929] or ompN [b1377] or ompC [b2215] | -
GlcNAc-anhMurNAc transport via diffusion (extracellular to periplasm) | N-Acetyl-D-glucosamine(anhydrous)N-Acetylmuramic acid [extracellular space] <-> N-Acetyl-D-glucosamine(anhydrous)N-Acetylmuramic acid [periplasm] | several | - | phoE [b0241] or ompF [b0929] or ompN [b1377] or ompC [b2215] | -
L-aspartate transport via diffusion (extracellular to periplasm) | L-Aspartate [extracellular space] <-> L-Aspartate [periplasm] | several | - | phoE [b0241] or ompF [b0929] or ompN [b1377] or ompC [b2215] | -
Cadmium (Cd+2) transport via diffusion (extracellular to periplasm) | Cadmium [extracellular space] <-> Cadmium [periplasm] | several | - | phoE [b0241] or ompF [b0929] or ompN [b1377] or ompC [b2215] | -
Beta-alanine transport via diffusion (extracellular to periplasm) | Beta-Alanine [extracellular space] <-> Beta-Alanine [periplasm] | several | - | phoE [b0241] or ompF [b0929] or ompN [b1377] or ompC [b2215] | -
Biotin transport via diffusion (extracellular to periplasm) | Biotin [extracellular space] <-> Biotin [periplasm] | several | - | phoE [b0241] or ompF [b0929] or ompN [b1377] or ompC [b2215] | -
Butanesulfonate transport via diffusion (extracellular to periplasm) | Butanesulfonate [extracellular space] <-> Butanesulfonate [periplasm] | several | - | phoE [b0241] or ompF [b0929] or ompN [b1377] or ompC [b2215] | -
L-Cysteinylglycine transport via diffusion (extracellular to periplasm) | Cys Gly C5H10N2O3S [extracellular space] <-> Cys Gly C5H10N2O3S [periplasm] | several | - | phoE [b0241] or ompF [b0929] or ompN [b1377] or ompC [b2215] | -
Choline transport via diffusion (extracellular to periplasm) | Choline C5H14NO [extracellular space] <-> Choline C5H14NO [periplasm] | several | - | phoE [b0241] or ompF [b0929] or ompN [b1377] or ompC [b2215] | -
Butyrate transport via diffusion (extracellular to periplasm) | Butyrate (n-C4:0) [extracellular space] <-> Butyrate (n-C4:0) [periplasm] | several | - | phoE [b0241] or ompF [b0929] or ompN [b1377] or ompC [b2215] | -
Calcium (Ca+2) transport via diffusion (extracellular to periplasm) | Calcium [extracellular space] <-> Calcium [periplasm] | several | 3.6.3.8 | phoE [b0241] or ompF [b0929] or ompN [b1377] or ompC [b2215] | -
Chitobiose transport via diffusion (extracellular to periplasm) | N,N'-diacetylchitobiose [extracellular space] <-> N,N'-diacetylchitobiose [periplasm] | several | - | phoE [b0241] or ompF [b0929] or ompN [b1377] or ompC [b2215] | -
Citrate transport via diffusion (extracellular to periplasm) | Citrate [extracellular space] <-> Citrate [periplasm] | several | - | phoE [b0241] or ompF [b0929] or ompN [b1377] or ompC [b2215] | -
Chloride (Cl-1) transport via diffusion (extracellular to periplasm) | Chloride [extracellular space] <-> Chloride [periplasm] | several | - | phoE [b0241] or ompF [b0929] or ompN [b1377] or ompC [b2215] | -
CMP transport via diffusion (extracellular to periplasm) | CMP C9H12N3O8P [extracellular space] <-> CMP C9H12N3O8P [periplasm] | several | - | phoE [b0241] or ompF [b0929] or ompN [b1377] or ompC [b2215] | -
Chloramphenicol transport via diffusion (extracellular to periplasm) | Chloramphenicol [extracellular space] <-> Chloramphenicol [periplasm] | several | - | phoE [b0241] or ompF [b0929] or ompN [b1377] or ompC [b2215] | -
CO2 transport via diffusion (extracellular to periplasm) | CO2 [extracellular space] <-> CO2 [periplasm] | several | - | phoE [b0241] or ompF [b0929] or ompN [b1377] or ompC [b2215] | -
Cobalt (Co+2) transport via diffusion (extracellular to periplasm) | Co2+ [extracellular space] <-> Co2+ [periplasm] | several | - | phoE [b0241] or ompF [b0929] or ompN [b1377] or ompC [b2215] | -
Cyanide transport via diffusion (extracellular to periplasm) | Hydrogen cyanide [extracellular space] <-> Hydrogen cyanide [periplasm] | several | - | phoE [b0241] or ompF [b0929] or ompN [b1377] or ompC [b2215] | -
Cyanate transport via diffusion (extracellular to periplasm) | Cyanate [extracellular space] <-> Cyanate [periplasm] | several | - | phoE [b0241] or ompF [b0929] or ompN [b1377] or ompC [b2215] | -
D-cysteine transport via diffusion (extracellular to periplasm) | D-Cysteine [extracellular space] <-> D-Cysteine [periplasm] | several | - | phoE [b0241] or ompF [b0929] or ompN [b1377] or ompC [b2215] | -
L-cysteine transport via diffusion (extracellular to periplasm) | L-Cysteine [extracellular space] <-> L-Cysteine [periplasm] | several | - | phoE [b0241] or ompF [b0929] or ompN [b1377] or ompC [b2215] | -
D-carnitine transport via diffusion (extracellular to periplasm) | D-Carnitine [extracellular space] <-> D-Carnitine [periplasm] | several | - | phoE [b0241] or ompF [b0929] or ompN [b1377] or ompC [b2215] | -
L-carnitine transport via diffusion (extracellular to periplasm) | L-Carnitine [extracellular space] <-> L-Carnitine [periplasm] | several | - | phoE [b0241] or ompF [b0929] or ompN [b1377] or ompC [b2215] | -
Cytidine transport via diffusion (extracellular to periplasm) | Cytidine [extracellular space] <-> Cytidine [periplasm] | several | - | phoE [b0241] or ompF [b0929] or ompN [b1377] or ompC [b2215] | -
Cytosine transport via diffusion (extracellular to periplasm) | Cytosine [extracellular space] <-> Cytosine [periplasm] | several | - | phoE [b0241] or ompF [b0929] or ompN [b1377] or ompC [b2215] | -
D-lactate transport via diffusion (extracellular to periplasm) | D-Lactate [extracellular space] <-> D-Lactate [periplasm] | several | - | phoE [b0241] or ompF [b0929] or ompN [b1377] or ompC [b2215] | -
Copper (Cu+2) transport via diffusion (extracellular to periplasm) | Copper [extracellular space] <-> Copper [periplasm] | several | - | phoE [b0241] or ompF [b0929] or ompN [b1377] or ompC [b2215] | -
Copper (Cu+1) transport via diffusion (extracellular to periplasm) | Cu+ [extracellular space] <-> Cu+ [periplasm] | several | - | phoE [b0241] or ompF [b0929] or ompN [b1377] or ompC [b2215] | -
D-Alanine transport via diffusion (extracellular to periplasm) | D-Alanine [extracellular space] <-> D-Alanine [periplasm] | several | - | phoE [b0241] or ompF [b0929] or ompN [b1377] or ompC [b2215] | -
DAMP transport via diffusion (extracellular to periplasm) | DAMP C10H12N5O6P [extracellular space] <-> DAMP C10H12N5O6P [periplasm] | several | - | phoE [b0241] or ompF [b0929] or ompN [b1377] or ompC [b2215] | -
2-dehydro-3-deoxy-D-gluconate transport via diffusion (extracellular to periplasm) | 2-Dehydro-3-deoxy-D-gluconate [extracellular space] <-> 2-Dehydro-3-deoxy-D-gluconate [periplasm] | several | - | phoE [b0241] or ompF [b0929] or ompN [b1377] or ompC [b2215] | -
1,5-Diaminopentane transport via diffusion (extracellular to periplasm) | 1,5-Diaminopentane [extracellular space] <-> 1,5-Diaminopentane [periplasm] | several | - | phoE [b0241] or ompF [b0929] or ompN [b1377] or ompC [b2215] | -
DGMP transport via diffusion (extracellular to periplasm) | DGMP C10H12N5O7P [extracellular space] <-> DGMP C10H12N5O7P [periplasm] | several | - | phoE [b0241] or ompF [b0929] or ompN [b1377] or ompC [b2215] | -
Deoxyguanosine transport via diffusion (extracellular to periplasm) | Deoxyguanosine [extracellular space] <-> Deoxyguanosine [periplasm] | several | - | phoE [b0241] or ompF [b0929] or ompN [b1377] or ompC [b2215] | -
Arbutin transport via diffusion (extracellular to periplasm) | Arbutin C12H16O7 [extracellular space] -> Arbutin C12H16O7 [periplasm] | several | - | phoE [b0241] or ompF [b0929] or ompN [b1377] or ompC [b2215] | -
Decanoate transport via diffusion (extracellular to periplasm) | Decanoate (n-C10:0) [extracellular space] <-> Decanoate (n-C10:0) [periplasm] | several | - | phoE [b0241] or ompF [b0929] or ompN [b1377] or ompC [b2215] | -
Dihydroxyacetone transport via diffusion (extracellular to periplasm) | Dihydroxyacetone [extracellular space] <-> Dihydroxyacetone [periplasm] | several | - | phoE [b0241] or ompF [b0929] or ompN [b1377] or ompC [b2215] | -
DCMP transport via diffusion (extracellular to periplasm) | DCMP C9H12N3O7P [extracellular space] <-> DCMP C9H12N3O7P [periplasm] | several | - | phoE [b0241] or ompF [b0929] or ompN [b1377] or ompC [b2215] | -
L-arabinose transport via diffusion (extracellular to periplasm) | L-Arabinose [extracellular space] <-> L-Arabinose [periplasm] | several | - | phoE [b0241] or ompF [b0929] or ompN [b1377] or ompC [b2215] | -
Dopamine transport via diffusion (extracellular to periplasm) | Dopamine [extracellular space] <-> Dopamine [periplasm] | several | - | phoE [b0241] or ompF [b0929] or ompN [b1377] or ompC [b2215] | -
Doxorubicin transport via diffusion (extracellular to periplasm) | Doxorubicin [extracellular space] <-> Doxorubicin [periplasm] | several | - | phoE [b0241] or ompF [b0929] or ompN [b1377] or ompC [b2215] | -
D-serine transport via diffusion (extracellular to periplasm) | D-Serine [extracellular space] <-> D-Serine [periplasm] | several | - | phoE [b0241] or ompF [b0929] or ompN [b1377] or ompC [b2215] | -
DIMP transport via diffusion (extracellular to periplasm) | DIMP C10H12N4O7P [extracellular space] <-> DIMP C10H12N4O7P [periplasm] | several | - | phoE [b0241] or ompF [b0929] or ompN [b1377] or ompC [b2215] | -
Deoxyinosine transport via diffusion (extracellular to periplasm) | Deoxyinosine [extracellular space] <-> Deoxyinosine [periplasm] | several | - | phoE [b0241] or ompF [b0929] or ompN [b1377] or ompC [b2215] | -
DTMP transport via diffusion (extracellular to periplasm) | DTMP C10H13N2O8P [extracellular space] <-> DTMP C10H13N2O8P [periplasm] | several | - | phoE [b0241] or ompF [b0929] or ompN [b1377] or ompC [b2215] | -
DUMP transport via diffusion (extracellular to periplasm) | DUMP C9H11N2O8P [extracellular space] <-> DUMP C9H11N2O8P [periplasm] | several | - | phoE [b0241] or ompF [b0929] or ompN [b1377] or ompC [b2215] | -
L-arginine transport via diffusion (extracellular to periplasm) | L-Arginine [extracellular space] <-> L-Arginine [periplasm] | several | - | phoE [b0241] or ompF [b0929] or ompN [b1377] or ompC [b2215] | -
Dimethyl sulfoxide transport via diffusion (extracellular to periplasm) | Dimethyl sulfoxide [extracellular space] <-> Dimethyl sulfoxide [periplasm] | several | - | phoE [b0241] or ompF [b0929] or ompN [b1377] or ompC [b2215] | -
Dimethyl sulfide transport via diffusion (extracellular to periplasm) | Dimethyl sulfide [extracellular space] <-> Dimethyl sulfide [periplasm] | several | - | phoE [b0241] or ompF [b0929] or ompN [b1377] or ompC [b2215] | -
Ethanolamine transport via diffusion (extracellular) | Ethanolamine [extracellular space] <-> Ethanolamine [periplasm] | several | - | phoE [b0241] or ompF [b0929] or ompN [b1377] or ompC [b2215] | -
Ethanesulfonate transport via diffusion (extracellular to periplasm) | Ethanesulfonate [extracellular space] <-> Ethanesulfonate [periplasm] | several | - | phoE [b0241] or ompF [b0929] or ompN [b1377] or ompC [b2215] | -
Ethanol transport via diffusion (extracellular to periplasm) | Ethanol [extracellular space] <-> Ethanol [periplasm] | several | - | phoE [b0241] or ompF [b0929] or ompN [b1377] or ompC [b2215] | -
Fructose 6-phosphate transport via diffusion (extracellular to periplasm) | D-Fructose 6-phosphate [extracellular space] <-> D-Fructose 6-phosphate [periplasm] | several | - | phoE [b0241] or ompF [b0929] or ompN [b1377] or ompC [b2215] | -
Formate transport via diffusion (extracellular to periplasm) | Formate [extracellular space] <-> Formate [periplasm] | several | - | phoE [b0241] or ompF [b0929] or ompN [b1377] or ompC [b2215] | -
Fructoselysine transporter via diffusion (extracellular) | Fructoselysine [extracellular space] <-> Fructoselysine [periplasm] | several | - | phoE [b0241] or ompF [b0929] or ompN [b1377] or ompC [b2215] | -
D-fructuronate transport via diffusion (extracellular) | D-Fructuronate [extracellular space] <-> D-Fructuronate [periplasm] | several | - | phoE [b0241] or ompF [b0929] or ompN [b1377] or ompC [b2215] | -
D-fructose transport via diffusion (extracellular to periplasm) | D-Fructose [extracellular space] <-> D-Fructose [periplasm] | several | - | phoE [b0241] or ompF [b0929] or ompN [b1377] or ompC [b2215] | -
L-fucose transport via diffusion (extracellular to periplasm) | L-Fucose [extracellular space] <-> L-Fucose [periplasm] | several | - | phoE [b0241] or ompF [b0929] or ompN [b1377] or ompC [b2215] | -
Fumarate transport via diffusion (extracellular to periplasm) | Fumarate [extracellular space] <-> Fumarate [periplasm] | several | - | phoE [b0241] or ompF [b0929] or ompN [b1377] or ompC [b2215] | -
Fusidic acid transport via diffusion (extracellular to periplasm) | Fusidic acid [extracellular space] <-> Fusidic acid [periplasm] | several | - | phoE [b0241] or ompF [b0929] or ompN [b1377] or ompC [b2215] | -
D-glucose 1-phosphate transport via diffusion | D-Glucose 1-phosphate [extracellular space] <-> D-Glucose 1-phosphate [periplasm] | several | - | phoE [b0241] or ompF [b0929] or ompN [b1377] or ompC [b2215] | -
Formaldehyde transport via diffusion (extracellular to periplasm) | Formaldehyde [extracellular space] <-> Formaldehyde [periplasm] | several | - | phoE [b0241] or ompF [b0929] or ompN [b1377] or ompC [b2215] | -
Glycero-3-phosphocholine transport via diffusion (extracellular to periplasm) | Sn-Glycero-3-phosphocholine [extracellular space] <-> Sn-Glycero-3-phosphocholine [periplasm] | several | - | phoE [b0241] or ompF [b0929] or ompN [b1377] or ompC [b2215] | -
Glycero-3-phosphoethanolamine transport via diffusion (extracellular to periplasm) | Sn-Glycero-3-phosphoethanolamine [extracellular space] <-> Sn-Glycero-3-phosphoethanolamine [periplasm] | several | - | phoE [b0241] or ompF [b0929] or ompN [b1377] or ompC [b2215] | -
Glycerophoglycerol transport via diffusion (extracellular to periplasm) | Glycerophosphoglycerol [extracellular space] <-> Glycerophosphoglycerol [periplasm] | several | - | phoE [b0241] or ompF [b0929] or ompN [b1377] or ompC [b2215] | -
Glycero-3-phospho-1-inositol transport via diffusion (extracellular to periplasm) | Sn-Glycero-3-phospho-1-inositol [extracellular space] <-> Sn-Glycero-3-phospho-1-inositol [periplasm] | several | - | phoE [b0241] or ompF [b0929] or ompN [b1377] or ompC [b2215] | -
Glycerophosphserine transport via diffusion (extracellular to periplasm) | Glycerophosphoserine [extracellular space] <-> Glycerophosphoserine [periplasm] | several | - | phoE [b0241] or ompF [b0929] or ompN [b1377] or ompC [b2215] | -
Iron (II) transport via diffusion (extracellular to periplasm) | Fe2+ [extracellular space] <-> Fe2+ [periplasm] | several | - | phoE [b0241] or ompF [b0929] or ompN [b1377] or ompC [b2215] | -
Glucose 6-phosphate transport via diffusion (extracellular to periplasm) | D-Glucose 6-phosphate [extracellular space] <-> D-Glucose 6-phosphate [periplasm] | several | - | phoE [b0241] or ompF [b0929] or ompN [b1377] or ompC [b2215] | -
D-galactose 1-phosphate transport via diffusion (extracellular to periplasm) | Alpha-D-Galactose 1-phosphate [extracellular space] <-> Alpha-D-Galactose 1-phosphate [periplasm] | several | - | phoE [b0241] or ompF [b0929] or ompN [b1377] or ompC [b2215] | -
Beta D-galactose transport via diffusion (extracellular to periplasm) | Beta D-Galactose [extracellular space] <-> Beta D-Galactose [periplasm] | several | - | phoE [b0241] or ompF [b0929] or ompN [b1377] or ompC [b2215] | -
D-gluconate transport via diffusion (extracellular to periplasm) | D-Gluconate [extracellular space] <-> D-Gluconate [periplasm] | several | - | phoE [b0241] or ompF [b0929] or ompN [b1377] or ompC [b2215] | -
L-galactonate transport via diffusion (extracellular to periplasm) | L-Galactonate [extracellular space] <-> L-Galactonate [periplasm] | several | - | phoE [b0241] or ompF [b0929] or ompN [b1377] or ompC [b2215] | -
D-galactonate transport via diffusion (extracellular to periplasm) | D-Galactonate [extracellular space] <-> D-Galactonate [periplasm] | several | - | phoE [b0241] or ompF [b0929] or ompN [b1377] or ompC [b2215] | -
D-galactarte transport via diffusion (extracellular to periplasm) | D-Galactarate [extracellular space] <-> D-Galactarate [periplasm] | several | - | phoE [b0241] or ompF [b0929] or ompN [b1377] or ompC [b2215] | -
D-glucarate transport via diffusion (extracellular to periplasm) | D-Glucarate [extracellular space] <-> D-Glucarate [periplasm] | several | - | phoE [b0241] or ompF [b0929] or ompN [b1377] or ompC [b2215] | -
D-glucuronate 1-phosphate transport via diffusion (extracellular to periplasm) | D-Glucuronate 1-phosphate [extracellular space] <-> D-Glucuronate 1-phosphate [periplasm] | several | - | phoE [b0241] or ompF [b0929] or ompN [b1377] or ompC [b2215] | -
Galactitol transport via diffusion (extracellular to periplasm) | Galactitol [extracellular space] <-> Galactitol [periplasm] | several | - | phoE [b0241] or ompF [b0929] or ompN [b1377] or ompC [b2215] | -
D-glucuronat transport via diffusion (extracellular to periplasm) | D-Glucuronate [extracellular space] <-> D-Glucuronate [periplasm] | several | - | phoE [b0241] or ompF [b0929] or ompN [b1377] or ompC [b2215] | -
D-galacturonate transport via diffusion (extracellular to periplasm) | D-Galacturonate [extracellular space] <-> D-Galacturonate [periplasm] | several | - | phoE [b0241] or ompF [b0929] or ompN [b1377] or ompC [b2215] | -
Glucose transport via diffusion (extracellular to periplasm) | D-Glucose [extracellular space] <-> D-Glucose [periplasm] | several | - | phoE [b0241] or ompF [b0929] or ompN [b1377] or ompC [b2215] | -
L-glutamine transport via diffusion (extracellular to periplasm) | L-Glutamine [extracellular space] <-> L-Glutamine [periplasm] | several | - | phoE [b0241] or ompF [b0929] or ompN [b1377] or ompC [b2215] | -
D-galactose transport via diffusion (extracellular to periplasm) | D-Galactose [extracellular space] <-> D-Galactose [periplasm] | several | - | phoE [b0241] or ompF [b0929] or ompN [b1377] or ompC [b2215] | -
D-glucosamine 6-phosphate transport via diffusion (extracellular to periplasm) | D-Glucosamine 6-phosphate [extracellular space] <-> D-Glucosamine 6-phosphate [periplasm] | several | - | phoE [b0241] or ompF [b0929] or ompN [b1377] or ompC [b2215] | -
D-glucosamine transport via diffusion (extracellular to periplasm) | D-Glucosamine [extracellular space] <-> D-Glucosamine [periplasm] | several | - | phoE [b0241] or ompF [b0929] or ompN [b1377] or ompC [b2215] | -
Gamma-butyrobetaine transport via diffusion (extracellular to periplasm) | Gamma-butyrobetaine [extracellular space] <-> Gamma-butyrobetaine [periplasm] | several | - | phoE [b0241] or ompF [b0929] or ompN [b1377] or ompC [b2215] | -
L-glutamate transport via diffusion (extracellular to periplasm) | L-Glutamate [extracellular space] <-> L-Glutamate [periplasm] | several | - | phoE [b0241] or ompF [b0929] or ompN [b1377] or ompC [b2215] | -
Glyceraldehyde transport via diffusion (extracellular to periplasm) | D-Glyceraldehyde [extracellular space] <-> D-Glyceraldehyde [periplasm] | several | - | phoE [b0241] or ompF [b0929] or ompN [b1377] or ompC [b2215] | -
GDP transport via diffusion (extracellular to periplasm) | GDP C10H12N5O11P2 [extracellular space] <-> GDP C10H12N5O11P2 [periplasm] | several | - | phoE [b0241] or ompF [b0929] or ompN [b1377] or ompC [b2215] | -
Iron (III) transport via diffusion (extracellular to periplasm) | Iron (Fe3+) [extracellular space] <-> Iron (Fe3+) [periplasm] | several | - | phoE [b0241] or ompF [b0929] or ompN [b1377] or ompC [b2215] | -
Glycine betaine transport via diffusion (extracellular to periplasm) | Glycine betaine [extracellular space] <-> Glycine betaine [periplasm] | several | - | phoE [b0241] or ompF [b0929] or ompN [b1377] or ompC [b2215] | -
Glycerol-2-phosphate transport via diffusion (extracellular to periplasm) | Glycerol 2-phosphate [extracellular space] <-> Glycerol 2-phosphate [periplasm] | several | - | phoE [b0241] or ompF [b0929] or ompN [b1377] or ompC [b2215] | -

Subsystem: Transport, Outer Membrane Porin